Core_model_1_0_0_alpha (Subasree514/Flux_Simulations): C4 photosynthetic carbon assimilation cycle, NADP-ME type
Organism: an organism or community that the file does not name
6 reactions.

- H+ + OXALACETIC_ACID + NADPH -> L-Malate + NADP in the plastid. MALATE-DEHYDROGENASE-NADP-RXN, no gene assigned.
- L-Malate + NADP -> Pyruvate + CARBON-DIOXIDE + NADPH in the plastid. MALIC-NADP-RXN:Malate dehydrogenase (oxaloacetate decarboxylating) (NADP+) (EC 1.1.1.40), no gene assigned.
- Pi + Pyruvate + ATP -> PHOSPHO-ENOL-PYRUVATE + PPi + H+ + AMP in the plastid. PYRUVATEORTHOPHOSPHATE-DIKINASE-RXN:Pyruvate,phosphate dikinase (EC 2.7.9.1), no gene assigned.
- L-Malate + NADP -> NADPH + CARBON-DIOXIDE + Pyruvate in the cytoplasm. MALIC-NADP-RXN:Malate dehydrogenase (oxaloacetate decarboxylating) (NADP+) (EC 1.1.1.40), no gene assigned.
- Pi + ATP + Pyruvate -> H+ + PPi + AMP + PHOSPHO-ENOL-PYRUVATE in the cytoplasm. PYRUVATEORTHOPHOSPHATE-DIKINASE-RXN:Pyruvate,phosphate dikinase (EC 2.7.9.1), no gene assigned.
- H2CO3 + PHOSPHO-ENOL-PYRUVATE -> Pi + OXALACETIC_ACID in the cytoplasm. PEPCARBOX-RXN:Phosphoenolpyruvate carboxylase (EC 4.1.1.31), no gene assigned.